Bordetella_SEED_model (cristalzucsd/Achromobacter_xylosoxidans): Ascorbate and aldarate metabolism
Organism: Achromobacter
6 reactions and 9 genes.
The model file names no subsystems; reactions are grouped by the subsystem or pathway that their identifiers have in BiGG, VMH, KEGG or MetaCyc, so a group may be only a fragment of its pathway.

- D-Mucic acid => H2O + 5-Dehydro-4-deoxy-D-glucarate in the cytosol_0. galactarate hydro lyase 5 dehydro 4 deoxy D glucarate forming (EC 4.2.1.42), encoded by fig or 222.273.peg.2909 or (fig or 222.273.peg.5930 or fig or 222.273.peg.5931). PROTEIN_ASSOCIATION:(fig|222.273.peg.2909 or (fig|222.273.peg.5930 or fig|222.273.peg.5931))
- H+ + 5-Dehydro-4-deoxy-D-glucarate => H2O + CO2 + 2,5-Dioxopentanoate in the cytosol_0. 5 Dehydro 4 deoxy D glucarate hydro lyase decarboxylating (EC 4.2.1.41), encoded by fig or 222.273.peg.2908. PROTEIN_ASSOCIATION:fig|222.273.peg.2908
- 5-Dehydro-4-deoxy-D-glucarate <=> Pyruvate + Tartronate semialdehyde in the cytosol_0. 5 Dehydro 4 deoxy D glucarate tartronate semialdehyde lyase (EC 4.1.2.20), encoded by fig or 222.273.peg.3998. PROTEIN_ASSOCIATION:fig|222.273.peg.3998
- Pyruvate + Tartronate semialdehyde <=> 2-Dehydro-3-deoxy-D-glucarate in the cytosol_0. R03277 (EC 4.1.2.20), encoded by fig or 222.273.peg.3998. PROTEIN_ASSOCIATION:fig|222.273.peg.3998
- H+ + Phosphate + GDP-L-galactose <=> GDP + L-Galactose 1-phosphate in the cytosol_0. R07678 (EC 2.7.7.-, 2.7.7.69), encoded by fig or 222.273.peg.5831. PROTEIN_ASSOCIATION:fig|222.273.peg.5831
- 2-Dehydro-3-deoxy-L-pentonate => H2O + 2,5-Dioxopentanoate in the cytosol_0. 2 Dehydro 3 deoxy L arabinonate hydro lyase (EC 4.2.1.141, 4.2.1.43), encoded by fig or 222.273.peg.4586 or fig or 222.273.peg.4351. PROTEIN_ASSOCIATION:(fig|222.273.peg.4586 or fig|222.273.peg.4351)

Genes: fig, 222.273.peg.2909, 222.273.peg.5930, 222.273.peg.5931, 222.273.peg.2908, 222.273.peg.3998, 222.273.peg.5831, 222.273.peg.4586, 222.273.peg.4351